Cardiolipin Biosynthesis CL(11:0/i-14:0/22:0/23:0) (SMP0262071)

Organism: Mus musculus
Category: Metabolite Pathway / Metabolic

Description:
Cardiolipin (CL) is an important component of the inner mitochondrial membrane where it constitutes about 20% of the total lipid composition. It is essential for the optimal function of numerous enzymes that are involved in mitochondrial energy metabolism (Wikipedia). Cardiolipin biosynthesis occurs mainly in the mitochondria, but there also exists an alternative synthesis route for CDP-diacylglycerol that takes place in the endoplasmic reticulum. This second route may supplement this pathway. All membrane-localized enzymes are coloured dark green in the image. First, dihydroxyacetone phosphate (or glycerone phosphate) from glycolysis is used by the cytosolic enzyme glycerol-3-phosphate dehydrogenase [NAD(+)] to synthesize sn-glycerol 3-phosphate. Second, the mitochondrial outer membrane enzyme glycerol-3-phosphate acyltransferase esterifies an acyl-group to the sn-1 position of sn-glycerol 3-phosphate to form 1-acyl-sn-glycerol 3-phosphate (lysophosphatidic acid or LPA). Third, the enzyme 1-acyl-sn-glycerol-3-phosphate acyltransferase converts LPA into phosphatidic acid (PA or 1,2-diacyl-sn-glycerol 3-phosphate) by esterifying an acyl-group to the sn-2 position of the glycerol backbone. PA is then transferred to the inner mitochondrial membrane to continue cardiolipin synthesis. Fourth, magnesium-dependent phosphatidate cytidylyltransferase catalyzes the conversion of PA into CDP-diacylglycerol. Fifth, CDP-diacylglycerol--glycerol-3-phosphate 3-phosphatidyltransferase synthesizes phosphatidylglycerophosphate (PGP). Sixth, phosphatidylglycerophosphatase and protein-tyrosine phosphatase dephosphorylates PGP to form phosphatidylglycerol (PG). Last, cardiolipin synthase catalyzes the synthesis of cardiolipin by transferring a phosphatidyl group from a second CDP-diacylglycerol to PG. It requires a divalent metal cation cofactor.

References:
PMID 3027100, PMID 3755721, PMID 3015943, PMID 1721057, PMID 16682971, PMID 16141072